One subsystem of model_acaldus_new (ruirnunes/MicrobialCommunity), a genome-scale metabolic model of an organism or community that the file does not name: 91 reactions and 29 genes.

reaction | equation | compartment | EC | gene rule | PMID
2.0 Nitrite (in) + 1.0 H+ (out) <=> 2.0 Nitrite (out) + 1.0 H+ (in) | H+ [outside] + 2 Nitrite [inside] <-> H+ [inside] + 2 Nitrite [outside] | several | - | AEK58173 or AEK57150 | -
1.0 Nitrite (in) <=> 1.0 Nitrite (out) | Nitrite [inside] <-> Nitrite [outside] | several | - | AEK57480 or AEK59152 | -
1.0 Uracil (out) + 1.0 H+ (out) => 1.0 Uracil (in) + 1.0 H+ (in) | Uracil [outside] + H+ [outside] -> H+ [inside] + Uracil [inside] | several | - | AEK59535 | -
1.0 Acetyl adenylate (in) + 1.0 H+ (out) => 1.0 H+ (in) + 1.0 Acetyl adenylate (out) | H+ [outside] + Acetyl adenylate [inside] -> H+ [inside] + Acetyl adenylate [outside] | several | - | AEK59493 | -
2.0 Orthophosphate (in) + 1.0 H+ (out) <=> 1.0 H+ (in) + 2.0 Orthophosphate (out) | H+ [outside] + 2 Orthophosphate [inside] <-> H+ [inside] + 2 Orthophosphate [outside] | several | - | AEK58173 or AEK57150 | -
1.0 Pyridoxine phosphate (out) + 1.0 H+ (out) => 1.0 H+ (in) + 1.0 Pyridoxine phosphate (in) | Pyridoxine phosphate [outside] + H+ [outside] -> H+ [inside] + Pyridoxine phosphate [inside] | several | - | AEK59535 | -
1.0 Diphosphate (in) <=> 1.0 Diphosphate (out) | Diphosphate [inside] <-> Diphosphate [outside] | several | - | AEK57480 or AEK59152 | -
1.0 Pyridoxal phosphate (out) + 1.0 H+ (out) => 1.0 H+ (in) + 1.0 Pyridoxal phosphate (in) | Pyridoxal phosphate [outside] + H+ [outside] -> H+ [inside] + Pyridoxal phosphate [inside] | several | - | AEK59535 | -
1.0 KDO2-lipid IVA (in) => 1.0 KDO2-lipid IVA (out) | KDO2-lipid IVA [inside] -> KDO2-lipid IVA [outside] | several | - | AEK57013 | -
1.0 Cellulose (out) <=> 1.0 Cellulose (in) | Cellulose [outside] <-> Cellulose [inside] | several | - | AEK57145 | -
1.0 (9Z,15Z)-(13S)-12,13-Epoxyoctadeca-9,11,15-trienoic acid (in) + 1.0 H+ (out) => 1.0 H+ (in) + 1.0 (9Z,15Z)-(13S)-12,13-Epoxyoctadeca-9,11,15-trienoic acid (out) | H+ [outside] + (9Z,15Z)-(13S)-12,13-Epoxyoctadeca-9,11,15-trienoic acid [inside] -> H+ [inside] + (9Z,15Z)-(13S)-12,13-Epoxyoctadeca-9,11,15-trienoic acid [outside] | several | - | AEK59493 | -
1.0 5,10-Methylenetetrahydromethanopterin (out) + 1.0 H+ (out) => 1.0 5,10-Methylenetetrahydromethanopterin (in) + 1.0 H+ (in) | 5,10-Methylenetetrahydromethanopterin [outside] + H+ [outside] -> 5,10-Methylenetetrahydromethanopterin [inside] + H+ [inside] | several | - | AEK59535 | -
1.0 Ascorbate (out) + 1.0 H+ (out) => 1.0 H+ (in) + 1.0 Ascorbate (in) | Ascorbate [outside] + H+ [outside] -> H+ [inside] + Ascorbate [inside] | several | - | AEK59535 | -
1.0 Riboflavin (out) + 1.0 H+ (out) => 1.0 Riboflavin (in) + 1.0 H+ (in) | H+ [outside] + Riboflavin [outside] -> H+ [inside] + Riboflavin [inside] | several | - | AEK59535 | -
1.0 10-Formyltetrahydrofolate (out) + 1.0 H+ (out) => 1.0 H+ (in) + 1.0 10-Formyltetrahydrofolate (in) | H+ [outside] + 10-Formyltetrahydrofolate [outside] -> H+ [inside] + 10-Formyltetrahydrofolate [inside] | several | - | AEK59535 | -
1.0 Nicotinamide (out) + 1.0 H+ (out) => 1.0 Nicotinamide (in) + 1.0 H+ (in) | H+ [outside] + Nicotinamide [outside] -> H+ [inside] + Nicotinamide [inside] | several | - | AEK59535 | -
1.0 Selenite (in) <=> 1.0 Selenite (out) | Selenite [inside] <-> Selenite [outside] | several | - | AEK57480 or AEK59152 | -
2.0 Selenite (in) + 1.0 H+ (out) <=> 2.0 Selenite (out) + 1.0 H+ (in) | 2 Selenite [inside] + H+ [outside] <-> H+ [inside] + 2 Selenite [outside] | several | - | AEK58173 or AEK57150 | -
1.0 Long-chain fatty acid (in) + 1.0 H+ (out) => 1.0 Long-chain fatty acid (out) + 1.0 H+ (in) | Long-chain fatty acid [inside] + H+ [outside] -> H+ [inside] + Long-chain fatty acid [outside] | several | - | AEK59493 | -
1.0 H2O (in) + 1.0 ATP (in) + 1.0 KDO2-lipid IVA (in) => 1.0 KDO2-lipid IVA (out) + 1.0 ADP (in) + 1.0 Orthophosphate (in) | H2O [inside] + ATP [inside] + KDO2-lipid IVA [inside] -> ADP [inside] + Orthophosphate [inside] + KDO2-lipid IVA [outside] | several | - | AEK57567 | -
2.0 Hydrogen sulfide (in) + 1.0 H+ (out) <=> 2.0 Hydrogen sulfide (out) + 1.0 H+ (in) | 2 Hydrogen sulfide [inside] + H+ [outside] <-> H+ [inside] + 2 Hydrogen sulfide [outside] | several | - | AEK58173 or AEK57150 | -
1.0 Hydrogen sulfide (in) <=> 1.0 Hydrogen sulfide (out) | Hydrogen sulfide [inside] <-> Hydrogen sulfide [outside] | several | - | AEK57480 or AEK59152 | -
2.0 Nitrate (in) + 1.0 H+ (out) <=> 2.0 Nitrate (out) + 1.0 H+ (in) | H+ [outside] + 2 Nitrate [inside] <-> 2 Nitrate [outside] + H+ [inside] | several | - | AEK58173 or AEK57150 | -
1.0 Nitrate (in) <=> 1.0 Nitrate (out) | Nitrate [inside] <-> Nitrate [outside] | several | - | AEK57480 or AEK59152 | -
2.0 HCO3- (in) + 1.0 H+ (out) <=> 2.0 HCO3- (out) + 1.0 H+ (in) | H+ [outside] + 2 HCO3- [inside] <-> H+ [inside] + 2 HCO3- [outside] | several | - | AEK58173 or AEK57150 | -
1.0 HCO3- (in) <=> 1.0 HCO3- (out) | HCO3- [inside] <-> HCO3- [outside] | several | - | AEK57480 or AEK59152 | -
1.0 L-Aspartate (out) + 1.0 H+ (out) => 1.0 L-Aspartate (in) + 1.0 H+ (in) | L-Aspartate [outside] + H+ [outside] -> L-Aspartate [inside] + H+ [inside] | several | - | AEK57368 or AEK58364 or AEK57311 | -
2.0 Molybdate (in) + 1.0 H+ (out) <=> 2.0 Molybdate (out) + 1.0 H+ (in) | H+ [outside] + 2 Molybdate [inside] <-> H+ [inside] + 2 Molybdate [outside] | several | - | AEK58173 or AEK57150 | -
1.0 Molybdate (in) <=> 1.0 Molybdate (out) | Molybdate [inside] <-> Molybdate [outside] | several | - | AEK57480 or AEK59152 | -
1.0 Folinic acid (out) + 1.0 H+ (out) => 1.0 Folinic acid (in) + 1.0 H+ (in) | H+ [outside] + Folinic acid [outside] -> H+ [inside] + Folinic acid [inside] | several | - | AEK59535 | -
1.0 H2O (in) + 1.0 Glutathione (in) + 1.0 ATP (in) => 1.0 ADP (in) + 1.0 Orthophosphate (in) + 1.0 Glutathione (out) | H2O [inside] + ATP [inside] + Glutathione [inside] -> Glutathione [outside] + ADP [inside] + Orthophosphate [inside] | several | - | AEK58957 and AEK58958 | -
1.0 H2O (in) + 1.0 L-Cysteine (in) + 1.0 ATP (in) => 1.0 L-Cysteine (out) + 1.0 ADP (in) + 1.0 Orthophosphate (in) | H2O [inside] + ATP [inside] + L-Cysteine [inside] -> ADP [inside] + L-Cysteine [outside] + Orthophosphate [inside] | several | - | AEK58957 and AEK58958 | -
1.0 Tetrahydropteroyltri-L-glutamate (out) + 1.0 H+ (out) => 1.0 Tetrahydropteroyltri-L-glutamate (in) + 1.0 H+ (in) | H+ [outside] + Tetrahydropteroyltri-L-glutamate [outside] -> H+ [inside] + Tetrahydropteroyltri-L-glutamate [inside] | several | - | AEK59535 | -
1.0 Diplopterol (in) + 1.0 H+ (out) => 1.0 Diplopterol (out) + 1.0 H+ (in) | H+ [outside] + Diplopterol [inside] -> H+ [inside] + Diplopterol [outside] | several | - | AEK58882 | -
1.0 Pyridoxamine phosphate (out) + 1.0 H+ (out) => 1.0 Pyridoxamine phosphate (in) + 1.0 H+ (in) | H+ [outside] + Pyridoxamine phosphate [outside] -> H+ [inside] + Pyridoxamine phosphate [inside] | several | - | AEK59535 | -
1.0 Fe2+ (in) <=> 1.0 Fe2+ (out) | Fe2+ [inside] <-> Fe2+ [outside] | several | - | AEK56899 or AEK57480 or AEK59152 | -
2.0 Diphosphate (in) + 1.0 H+ (out) <=> 2.0 Diphosphate (out) + 1.0 H+ (in) | 2 Diphosphate [inside] + H+ [outside] <-> H+ [inside] + 2 Diphosphate [outside] | several | - | AEK58173 or AEK57150 | -
1.0 5,6,7,8-Tetrahydromethanopterin (out) + 1.0 H+ (out) => 1.0 H+ (in) + 1.0 5,6,7,8-Tetrahydromethanopterin (in) | 5,6,7,8-Tetrahydromethanopterin [outside] + H+ [outside] -> H+ [inside] + 5,6,7,8-Tetrahydromethanopterin [inside] | several | - | AEK59535 | -
2.0 Thiosulfate (in) + 1.0 H+ (out) <=> 1.0 H+ (in) + 2.0 Thiosulfate (out) | 2 Thiosulfate [inside] + H+ [outside] <-> H+ [inside] + 2 Thiosulfate [outside] | several | - | AEK58173 or AEK57150 | -
1.0 Thiosulfate (in) <=> 1.0 Thiosulfate (out) | Thiosulfate [inside] <-> Thiosulfate [outside] | several | - | AEK57480 or AEK59152 | -
1.0 H2O (in) + 1.0 ATP (in) + 1.0 Phosphatidylethanolamine (in) => 1.0 ADP (in) + 1.0 Orthophosphate (in) + 1.0 Phosphatidylethanolamine (out) | H2O [inside] + Phosphatidylethanolamine [inside] + ATP [inside] -> Phosphatidylethanolamine [outside] + ADP [inside] + Orthophosphate [inside] | several | - | AEK57567 | -
1.0 H2O (in) + 1.0 ATP (in) + 1.0 H+ (in) => 1.0 ADP (in) + 1.0 Orthophosphate (in) + 1.0 H+ (out) | H2O [inside] + H+ [inside] + ATP [inside] -> ADP [inside] + H+ [outside] + Orthophosphate [inside] | several | - | AEK59367 | -
1.0 (R)(-)-Allantoin (out) + 1.0 H+ (out) => 1.0 H+ (in) + 1.0 (R)(-)-Allantoin (in) | (R)(-)-Allantoin [outside] + H+ [outside] -> H+ [inside] + (R)(-)-Allantoin [inside] | several | - | AEK59535 | -
1.0 Nicotinate (out) + 1.0 H+ (out) => 1.0 Nicotinate (in) + 1.0 H+ (in) | Nicotinate [outside] + H+ [outside] -> Nicotinate [inside] + H+ [inside] | several | - | AEK59535 | -
1.0 Phylloquinol (out) + 1.0 H+ (out) => 1.0 Phylloquinol (in) + 1.0 H+ (in) | H+ [outside] + Phylloquinol [outside] -> H+ [inside] + Phylloquinol [inside] | several | - | AEK59535 | -
1.0 D-Glutamate (out) + 1.0 H+ (out) => 1.0 D-Glutamate (in) + 1.0 H+ (in) | H+ [outside] + D-Glutamate [outside] -> H+ [inside] + D-Glutamate [inside] | several | - | AEK57368 or AEK58364 or AEK57311 | -
1.0 5-Methyltetrahydropteroyltri-L-glutamate (out) + 1.0 H+ (out) => 1.0 5-Methyltetrahydropteroyltri-L-glutamate (in) + 1.0 H+ (in) | H+ [outside] + 5-Methyltetrahydropteroyltri-L-glutamate [outside] -> H+ [inside] + 5-Methyltetrahydropteroyltri-L-glutamate [inside] | several | - | AEK59535 | -
1.0 5-Methyltetrahydrofolate (out) + 1.0 H+ (out) => 1.0 H+ (in) + 1.0 5-Methyltetrahydrofolate (in) | 5-Methyltetrahydrofolate [outside] + H+ [outside] -> H+ [inside] + 5-Methyltetrahydrofolate [inside] | several | - | AEK59535 | -
2.0 Selenate (in) + 1.0 H+ (out) <=> 2.0 Selenate (out) + 1.0 H+ (in) | 2 Selenate [inside] + H+ [outside] <-> H+ [inside] + 2 Selenate [outside] | several | - | AEK58173 or AEK57150 | -
1.0 Selenate (in) <=> 1.0 Selenate (out) | Selenate [inside] <-> Selenate [outside] | several | - | AEK57480 or AEK59152 | -
2.0 Hydrochloric acid (in) + 1.0 H+ (out) <=> 1.0 H+ (in) + 2.0 Hydrochloric acid (out) | H+ [outside] + 2 Hydrochloric acid [inside] <-> H+ [inside] + 2 Hydrochloric acid [outside] | several | - | AEK58173 or AEK57150 | -
1.0 Hydrochloric acid (in) <=> 1.0 Hydrochloric acid (out) | Hydrochloric acid [inside] <-> Hydrochloric acid [outside] | several | - | AEK57480 or AEK59152 | -
1.0 Pyridoxal (out) + 1.0 H+ (out) => 1.0 H+ (in) + 1.0 Pyridoxal (in) | H+ [outside] + Pyridoxal [outside] -> H+ [inside] + Pyridoxal [inside] | several | - | AEK59535 | -
1.0 e- (out) => 1.0 e- (in) | e- [outside] -> e- [inside] | several | - | AEK58503 | -
1.0 Undecaprenyl-diphospho-N-acetylmuramoyl-(N-acetylglucosamine)-L-alanyl-D-glutamyl-meso-2,6-diaminopimeloyl-D-alanyl-D-alanine (in) => 1.0 Undecaprenyl-diphospho-N-acetylmuramoyl-(N-acetylglucosamine)-L-alanyl-D-glutamyl-meso-2,6-diaminopimeloyl-D-alanyl-D-alanine (out) | Undecaprenyl-diphospho-N-acetylmuramoyl-(N-acetylglucosamine)-L-alanyl-D-glutamyl-meso-2,6-diaminopimeloyl-D-alanyl-D-alanine [inside] -> Undecaprenyl-diphospho-N-acetylmuramoyl-(N-acetylglucosamine)-L-alanyl-D-glutamyl-meso-2,6-diaminopimeloyl-D-alanyl-D-alanine [outside] | several | - | AEK59306 | -
1.0 H2O (in) + 1.0 ATP (in) + 1.0 Phosphatidate (in) => 1.0 ADP (in) + 1.0 Orthophosphate (in) + 1.0 Phosphatidate (out) | H2O [inside] + Phosphatidate [inside] + ATP [inside] -> Phosphatidate [outside] + ADP [inside] + Orthophosphate [inside] | several | - | AEK57567 | -
1.0 L-Cystine (in) => 1.0 L-Cystine (out) | L-Cystine [inside] -> L-Cystine [outside] | several | - | AEK57628 | -
1.0 Dihydrofolate (out) + 1.0 H+ (out) => 1.0 H+ (in) + 1.0 Dihydrofolate (in) | Dihydrofolate [outside] + H+ [outside] -> H+ [inside] + Dihydrofolate [inside] | several | - | AEK59535 | -
1.0 Menaquinone (out) + 1.0 H+ (out) => 1.0 H+ (in) + 1.0 Menaquinone (in) | H+ [outside] + Menaquinone [outside] -> Menaquinone [inside] + H+ [inside] | several | - | AEK59535 | -
1.0 Hexadecanoic acid (in) + 1.0 H+ (out) => 1.0 Hexadecanoic acid (out) + 1.0 H+ (in) | H+ [outside] + Hexadecanoic acid [inside] -> H+ [inside] + Hexadecanoic acid [outside] | several | - | AEK59493 | -
1.0 ADP (out) => 1.0 ADP (in) | ADP [outside] -> ADP [inside] | several | - | AEK59278 | -
2.0 Superoxide (in) + 1.0 H+ (out) <=> 1.0 H+ (in) + 2.0 Superoxide (out) | 2 Superoxide [inside] + H+ [outside] <-> H+ [inside] + 2 Superoxide [outside] | several | - | AEK58173 or AEK57150 | -
1.0 Superoxide (in) <=> 1.0 Superoxide (out) | Superoxide [inside] <-> Superoxide [outside] | several | - | AEK57480 or AEK59152 | -
1.0 H2O (in) + 1.0 Phosphatidylserine (in) + 1.0 ATP (in) => 1.0 Phosphatidylserine (out) + 1.0 ADP (in) + 1.0 Orthophosphate (in) | H2O [inside] + ATP [inside] + Phosphatidylserine [inside] -> ADP [inside] + Phosphatidylserine [outside] + Orthophosphate [inside] | several | - | AEK57567 | -
1.0 H2O (in) + 1.0 ATP (in) + 1.0 Orthophosphate (out) => 1.0 ADP (in) + 2.0 Orthophosphate (in) | H2O [inside] + ATP [inside] + Orthophosphate [outside] -> ADP [inside] + 2 Orthophosphate [inside] | several | - | AEK58381 and AEK58380 and AEK58379 and AEK57486 | -
1.0 Tetrahydrofolate (out) + 1.0 H+ (out) => 1.0 H+ (in) + 1.0 Tetrahydrofolate (in) | H+ [outside] + Tetrahydrofolate [outside] -> H+ [inside] + Tetrahydrofolate [inside] | several | - | AEK59535 | -
1.0 Thiamine (out) + 1.0 H+ (out) => 1.0 H+ (in) + 1.0 Thiamine (in) | Thiamine [outside] + H+ [outside] -> H+ [inside] + Thiamine [inside] | several | - | AEK59535 | -
1.0 Guanine (out) + 1.0 H+ (out) => 1.0 Guanine (in) + 1.0 H+ (in) | H+ [outside] + Guanine [outside] -> H+ [inside] + Guanine [inside] | several | - | AEK59535 | -
1.0 Pyridoxine (out) + 1.0 H+ (out) => 1.0 H+ (in) + 1.0 Pyridoxine (in) | Pyridoxine [outside] + H+ [outside] -> H+ [inside] + Pyridoxine [inside] | several | - | AEK59535 | -
1.0 Propionyladenylate (in) + 1.0 H+ (out) => 1.0 Propionyladenylate (out) + 1.0 H+ (in) | Propionyladenylate [inside] + H+ [outside] -> H+ [inside] + Propionyladenylate [outside] | several | - | AEK59493 | -
1.0 Biotin (out) + 1.0 H+ (out) => 1.0 Biotin (in) + 1.0 H+ (in) | H+ [outside] + Biotin [outside] -> H+ [inside] + Biotin [inside] | several | - | AEK59535 | -
1.0 Pyridoxamine (out) + 1.0 H+ (out) => 1.0 Pyridoxamine (in) + 1.0 H+ (in) | Pyridoxamine [outside] + H+ [outside] -> H+ [inside] + Pyridoxamine [inside] | several | - | AEK59535 | -
1.0 myo-Inositol (in) + 1.0 H+ (in) => 1.0 myo-Inositol (out) + 1.0 H+ (out) | H+ [inside] + myo-Inositol [inside] -> H+ [outside] + myo-Inositol [outside] | several | - | AEK59370 | -
1.0 Phylloquinone (out) + 1.0 H+ (out) => 1.0 Phylloquinone (in) + 1.0 H+ (in) | H+ [outside] + Phylloquinone [outside] -> H+ [inside] + Phylloquinone [inside] | several | - | AEK59535 | -
1.0 Orthophosphate (in) <=> 1.0 Orthophosphate (out) | Orthophosphate [inside] <-> Orthophosphate [outside] | several | - | AEK57480 or AEK59152 | -
1.0 5,10-Methylenetetrahydrofolate (out) + 1.0 H+ (out) => 1.0 5,10-Methylenetetrahydrofolate (in) + 1.0 H+ (in) | H+ [outside] + 5,10-Methylenetetrahydrofolate [outside] -> H+ [inside] + 5,10-Methylenetetrahydrofolate [inside] | several | - | AEK59535 | -
1.0 7-Aminomethyl-7-carbaguanine (out) + 1.0 H+ (out) => 1.0 H+ (in) + 1.0 7-Aminomethyl-7-carbaguanine (in) | H+ [outside] + 7-Aminomethyl-7-carbaguanine [outside] -> H+ [inside] + 7-Aminomethyl-7-carbaguanine [inside] | several | - | AEK59535 | -
1.0 6-Hydroxyhexanoic acid (in) + 1.0 H+ (out) => 1.0 H+ (in) + 1.0 6-Hydroxyhexanoic acid (out) | H+ [outside] + 6-Hydroxyhexanoic acid [inside] -> H+ [inside] + 6-Hydroxyhexanoic acid [outside] | several | - | AEK59493 | -
1.0 L-Glutamate (out) + 1.0 H+ (out) => 1.0 L-Glutamate (in) + 1.0 H+ (in) | H+ [outside] + L-Glutamate [outside] -> L-Glutamate [inside] + H+ [inside] | several | - | AEK57368 or AEK58364 or AEK57311 | -
1.0 Orthophosphate (out) => 1.0 Orthophosphate (in) | Orthophosphate [outside] -> Orthophosphate [inside] | several | - | AEK59278 or AEK58235 | -
1.0 Adenine (out) + 1.0 H+ (out) => 1.0 Adenine (in) + 1.0 H+ (in) | Adenine [outside] + H+ [outside] -> H+ [inside] + Adenine [inside] | several | - | AEK59535 | -
1.0 Hypoxanthine (out) + 1.0 H+ (out) => 1.0 Hypoxanthine (in) + 1.0 H+ (in) | H+ [outside] + Hypoxanthine [outside] -> H+ [inside] + Hypoxanthine [inside] | several | - | AEK59535 | -
1.0 H2O (in) + 1.0 ATP (in) + 1.0 D-Alanyl-D-alanine (out) => 1.0 ADP (in) + 1.0 Orthophosphate (in) + 1.0 D-Alanyl-D-alanine (in) | H2O [inside] + D-Alanyl-D-alanine [outside] + ATP [inside] -> D-Alanyl-D-alanine [inside] + ADP [inside] + Orthophosphate [inside] | several | - | AEK57518 | -
1.0 H2O (in) + 1.0 ATP (in) + 1.0 D-Alanyl-D-alanine (in) => 1.0 ADP (in) + 1.0 Orthophosphate (in) + 1.0 D-Alanyl-D-alanine (out) | H2O [inside] + D-Alanyl-D-alanine [inside] + ATP [inside] -> D-Alanyl-D-alanine [outside] + ADP [inside] + Orthophosphate [inside] | several | - | AEK57518 | -
1.0 H2O (in) + 1.0 gamma-L-Glutamyl-L-cysteine (in) + 1.0 ATP (in) => 1.0 gamma-L-Glutamyl-L-cysteine (out) + 1.0 ADP (in) + 1.0 Orthophosphate (in) | H2O [inside] + gamma-L-Glutamyl-L-cysteine [inside] + ATP [inside] -> gamma-L-Glutamyl-L-cysteine [outside] + ADP [inside] + Orthophosphate [inside] | several | - | AEK57518 | -
1.0 H2O (in) + 1.0 gamma-L-Glutamyl-L-cysteine (out) + 1.0 ATP (in) => 1.0 gamma-L-Glutamyl-L-cysteine (in) + 1.0 ADP (in) + 1.0 Orthophosphate (in) | H2O [inside] + gamma-L-Glutamyl-L-cysteine [outside] + ATP [inside] -> ADP [inside] + gamma-L-Glutamyl-L-cysteine [inside] + Orthophosphate [inside] | several | - | AEK57518 | -
1.0 Sulfate (out) + 1.0 H+ (out) => 1.0 H+ (in) + 1.0 Sulfate (in) | Sulfate [outside] + H+ [outside] -> H+ [inside] + Sulfate [inside] | several | - | AEK59090 | -
2.0 Sulfate (in) + 1.0 H+ (out) <=> 2.0 Sulfate (out) + 1.0 H+ (in) | 2 Sulfate [inside] + H+ [outside] <-> H+ [inside] + 2 Sulfate [outside] | several | - | AEK58173 or AEK57150 | -
1.0 Sulfate (in) <=> 1.0 Sulfate (out) | Sulfate [inside] <-> Sulfate [outside] | several | - | AEK57480 or AEK59152 | -
1.0 H2O (in) + 1.0 Cys-Gly (in) + 1.0 ATP (in) => 1.0 Cys-Gly (out) + 1.0 ADP (in) + 1.0 Orthophosphate (in) | H2O [inside] + ATP [inside] + Cys-Gly [inside] -> ADP [inside] + Orthophosphate [inside] + Cys-Gly [outside] | several | - | AEK57518 | -
1.0 H2O (in) + 1.0 Cys-Gly (out) + 1.0 ATP (in) => 1.0 Cys-Gly (in) + 1.0 ADP (in) + 1.0 Orthophosphate (in) | H2O [inside] + ATP [inside] + Cys-Gly [outside] -> ADP [inside] + Cys-Gly [inside] + Orthophosphate [inside] | several | - | AEK57518 | -

Genes: AEK58173, AEK57150, AEK59535, AEK59493, AEK57480, AEK59152, AEK57013, AEK57145, AEK57518, AEK57567, AEK59090, AEK57368, AEK58364, AEK57311, AEK58957, AEK58958, AEK58882, AEK56899, AEK59367, AEK58503, AEK59306, AEK57628, AEK59278, AEK58381, AEK58380, AEK58379, AEK57486, AEK59370, AEK58235

Subsystem: Transporters pathway